2702.523 (emmamglass/bacterialvaginosis_interactions): Phenylalanine metabolism
Organism: Gardnerella vaginalis
6 reactions and 10 genes.
The model file names no subsystems; reactions are grouped by the subsystem or pathway that their identifiers have in BiGG, VMH, KEGG or MetaCyc, so a group may be only a fragment of its pathway.
Gene identifiers with a prefix, such as gvh:HMPREF9231_0222, appear to be sequence matches in KEGG and can belong to other species.

1. Phenylalanine Transaminase, EC 2.6.1.1, 2.6.1.5, 2.6.1.57
   Phenylpyruvate + L-Glutamate ⇌ L-Phenylalanine + 2-Oxoglutarate  (cytosol)
   Genes: gvh:HMPREF9231_0222 or gvh:HMPREF9231_1230

2. 2-phenylacetamide amidohydrolase, EC 3.5.1.4
   2-Phenylacetamide + H2O + H+ ⇌ PACT + NH3  (cytosol)
   Genes: lagg:B0E33_10030 or vei:Veis_0353

3. Phenylacetate-Coa Ligase, EC 6.2.1.30
   ATP + CoA + PACT → Phenylacetyl-CoA + PPi + AMP + 2 H+  (cytosol)
   Genes: dalk:DSCA_28400 or dov:DSCO28_35770 or dwd:DSCW_47150

4. Acetaldehyde Dehydrogenase (Acetylating), EC 1.2.1.10
   NAD + CoA + Acetaldehyde ⇌ NADH + Acetyl-CoA + H+  (cytosol)
   Genes: gvg:HMPREF0421_21285

5. Phenylpyruvate keto-enol-isomerase, EC 5.3.2.1
   Phenylpyruvate ⇌ enol-Phenylpyruvate  (cytosol)
   Genes: sye:Syncc9902_1470

6. N-Benzoylglycine amidohydrolase, EC 3.5.1.32
   Hippurate + H2O ⇌ Glycine + Benzoate  (cytosol)
   Genes: spe:Spro_3206

Genes: gvh:HMPREF9231_0222, gvh:HMPREF9231_1230, lagg:B0E33_10030, vei:Veis_0353, dalk:DSCA_28400, dov:DSCO28_35770, dwd:DSCW_47150, gvg:HMPREF0421_21285, sye:Syncc9902_1470, spe:Spro_3206